Cardiolipin Biosynthesis CL(18:4(6Z,9Z,12Z,15Z)/20:2(11Z,14Z)/18:2(9Z,12Z)/20:3(11Z,14Z,17Z)) (SMP0246495)

Organism: Homo sapiens
Category: Metabolite Pathway / Metabolic

Description:
Cardiolipin (CL) is an important component of the inner mitochondrial membrane where it constitutes about 20% of the total lipid composition. It is essential for the optimal function of numerous enzymes that are involved in mitochondrial energy metabolism (Wikipedia). Cardiolipin biosynthesis occurs mainly in the mitochondria, but there also exists an alternative synthesis route for CDP-diacylglycerol that takes place in the endoplasmic reticulum. This second route may supplement this pathway. All membrane-localized enzymes are coloured dark green in the image. First, dihydroxyacetone phosphate (or glycerone phosphate) from glycolysis is used by the cytosolic enzyme glycerol-3-phosphate dehydrogenase [NAD(+)] to synthesize sn-glycerol 3-phosphate. Second, the mitochondrial outer membrane enzyme glycerol-3-phosphate acyltransferase esterifies an acyl-group to the sn-1 position of sn-glycerol 3-phosphate to form 1-acyl-sn-glycerol 3-phosphate (lysophosphatidic acid or LPA). Third, the enzyme 1-acyl-sn-glycerol-3-phosphate acyltransferase converts LPA into phosphatidic acid (PA or 1,2-diacyl-sn-glycerol 3-phosphate) by esterifying an acyl-group to the sn-2 position of the glycerol backbone. PA is then transferred to the inner mitochondrial membrane to continue cardiolipin synthesis. Fourth, magnesium-dependent phosphatidate cytidylyltransferase catalyzes the conversion of PA into CDP-diacylglycerol. Fifth, CDP-diacylglycerol--glycerol-3-phosphate 3-phosphatidyltransferase synthesizes phosphatidylglycerophosphate (PGP). Sixth, phosphatidylglycerophosphatase and protein-tyrosine phosphatase dephosphorylates PGP to form phosphatidylglycerol (PG). Last, cardiolipin synthase catalyzes the synthesis of cardiolipin by transferring a phosphatidyl group from a second CDP-diacylglycerol to PG. It requires a divalent metal cation cofactor.

Proteins:
Glycerol-3-phosphate dehydrogenase [NAD(+)], cytoplasmic (GPD1, P21695); 1-Acyl-sn-glycerol-3-phosphate acyltransferase epsilon (AGPAT5, Q9NUQ2); Phosphatidate cytidylyltransferase 2 (CDS2, O95674); CDP-diacylglycerol--glycerol-3-phosphate 3-phosphatidyltransferase, mitochondrial (PGS1, Q32NB8); Phosphatidylglycerophosphatase and protein-tyrosine phosphatase 1 (PTPMT1, Q8WUK0); Cardiolipin synthase (CRLS1, Q9UJA2); Glycerol-3-phosphate acyltransferase

Genes in the diagram:
GPAM

Metabolites:
Coenzyme A; Cytidine monophosphate; Cytidine triphosphate; Dihydroxyacetone phosphate; Eicosadienoyl-CoA; Glycerol 3-phosphate; Hydrogen Ion; LysoPA(18:4(6Z,9Z,12Z,15Z)/0:0); NAD; NADH; PA(18:4(6Z,9Z,12Z,15Z)/20:2(11Z,14Z)); PG(16:0/16:0); Phosphate; Pyrophosphate; Stearidonoyl-CoA; Water

Reactions among these elements:
1. Dihydroxyacetone phosphate + NADH => Glycerol 3-phosphate + NAD; enzyme: Glycerol-3-phosphate dehydrogenase [NAD(+)], cytoplasmic (GPD1)
2. Stearidonoyl-CoA + Glycerol 3-phosphate => Coenzyme A + LysoPA(18:4(6Z,9Z,12Z,15Z)/0:0); enzyme: Glycerol-3-phosphate acyltransferase (GPAM)
3. LysoPA(18:4(6Z,9Z,12Z,15Z)/0:0) + Eicosadienoyl-CoA => Coenzyme A + PA(18:4(6Z,9Z,12Z,15Z)/20:2(11Z,14Z)); enzyme: 1-Acyl-sn-glycerol-3-phosphate acyltransferase epsilon

References:
PMID 16678169, PMID 21173190, PMID 22409430, PMID 18238778, PMID 16460752, PMID 24549054, PMID 7772607, PMID 14702039, PMID 17974005